Pathway: Metabolic pathways - Aliisedimentitalea scapharcae (part 5 of 9)
KEGG pathway asca01100
Organism: Aliisedimentitalea scapharcae (Prokaryotes > Bacteria > Alphaproteobacteria > Aliisedimentitalea)
Genes are placed on KEGG's reference pathway by orthology. The organism may not use every step.

Methionine biosynthesis, aspartate => homoserine => methionine (module M00017, partly present):
9) L-Homocysteine <=> L-Methionine. 5-Methyltetrahydrofolate + L-Homocysteine <=> Tetrahydrofolate + L-Methionine (R00946, EC 2.1.1.13). Catalysed by 5-methyltetrahydrofolate--homocysteine methyltransferase: bmt (QEZ52_12065), QEZ52_12745.

Ubiquinone biosynthesis, O2-independent, prokaryotes, chorismate (+ polyprenyl-PP) => ubiquinol (module M00989, partly present):
1) Chorismate <=> 4-Hydroxybenzoate. Reaction R01302. No gene is listed for this step.
2) 4-Hydroxybenzoate + all-trans-Polyprenyl diphosphate <=> 4-Hydroxy-3-polyprenylbenzoate. all-trans-Polyprenyl diphosphate + 4-Hydroxybenzoate <=> 4-Hydroxy-3-polyprenylbenzoate + Diphosphate (R05000, EC 2.5.1.39). Catalysed by 4-hydroxybenzoate polyprenyltransferase: ubiA (QEZ52_04850).
3) 4-Hydroxy-3-polyprenylbenzoate <=> 2-Polyprenylphenol. 2-Polyprenylphenol + CO2 <=> 4-Hydroxy-3-polyprenylbenzoate (R04985, EC 4.1.1.98). Catalysed by 4-hydroxy-3-polyprenylbenzoate decarboxylase: QEZ52_04005; flavin prenyltransferase: QEZ52_04010.
4) 2-Polyprenylphenol <=> 2-Polyprenyl-6-hydroxyphenol. 2-Polyprenylphenol + Prephenate + Acceptor <=> 2-Polyprenyl-6-hydroxyphenol + Phenylpyruvate + CO2 + Reduced acceptor (R13439, EC 1.97.1.15). Catalysed by 2-(all-trans-polyprenyl)phenol 6-hydroxylase (prephenate) UbiU: QEZ52_03995; 2-(all-trans-polyprenyl)phenol 6-hydroxylase (prephenate) UbiV: QEZ52_03990.
5) 2-Polyprenyl-6-hydroxyphenol <=> 2-Polyprenyl-6-methoxyphenol. 2-Polyprenyl-6-hydroxyphenol + S-Adenosyl-L-methionine <=> 2-Polyprenyl-6-methoxyphenol + S-Adenosyl-L-homocysteine (R08769, EC 2.1.1.222). Catalysed by 2-polyprenyl-6-hydroxyphenyl methylase / 3-demethylubiquinone-9 3-methyltransferase: ubiG (QEZ52_01525).
6) 2-Polyprenyl-6-methoxyphenol <=> 2-Methoxy-6-all-trans-polyprenyl-1,4-benzoquinol. 2-Polyprenyl-6-methoxyphenol + Prephenate + Acceptor <=> 2-Methoxy-6-all-trans-polyprenyl-1,4-benzoquinol + Phenylpyruvate + CO2 + Reduced acceptor (R13440, EC 1.97.1.15). Catalysed by 2-(all-trans-polyprenyl)phenol 6-hydroxylase (prephenate) UbiU: QEZ52_03995; 2-(all-trans-polyprenyl)phenol 6-hydroxylase (prephenate) UbiV: QEZ52_03990.
7) 2-Methoxy-6-all-trans-polyprenyl-1,4-benzoquinol <=> 5-Methoxy-2-methyl-3-(all-trans-polyprenyl)benzene-1,4-diol. S-Adenosyl-L-methionine + 2-Methoxy-6-all-trans-polyprenyl-1,4-benzoquinol <=> S-Adenosyl-L-homocysteine + 5-Methoxy-2-methyl-3-(all-trans-polyprenyl)benzene-1,4-diol (R09737, EC 2.1.1.201). Catalysed by demethylmenaquinone methyltransferase / 2-methoxy-6-polyprenyl-1,4-benzoquinol methylase: ubiE (QEZ52_20620).
8) 5-Methoxy-2-methyl-3-(all-trans-polyprenyl)benzene-1,4-diol <=> 3-Demethylubiquinol. 5-Methoxy-2-methyl-3-(all-trans-polyprenyl)benzene-1,4-diol + Prephenate + Acceptor <=> 3-Demethylubiquinol + Phenylpyruvate + CO2 + Reduced acceptor (R13441, EC 1.97.1.15). Catalysed by 2-(all-trans-polyprenyl)phenol 6-hydroxylase (prephenate) UbiU: QEZ52_03995; 2-(all-trans-polyprenyl)phenol 6-hydroxylase (prephenate) UbiV: QEZ52_03990.
9) 3-Demethylubiquinol <=> Ubiquinol. S-Adenosyl-L-methionine + 3-Demethylubiquinol <=> S-Adenosyl-L-homocysteine + Ubiquinol (R12657, EC 2.1.1.64). Catalysed by 2-polyprenyl-6-hydroxyphenyl methylase / 3-demethylubiquinone-9 3-methyltransferase: ubiG.

De novo pyrimidine biosynthesis, glutamine (+ PRPP) => UMP (module M00051, partly present):
1) L-Glutamine <=> Carbamoyl phosphate. 2 ATP + L-Glutamine + HCO3- + H2O <=> 2 ADP + Orthophosphate + L-Glutamate + Carbamoyl phosphate (R00575, EC 6.3.5.5). Catalysed by carbamoyl-phosphate synthase large subunit: carB (QEZ52_08420); carbamoyl-phosphate synthase small subunit: carA (QEZ52_07780).
2) Carbamoyl phosphate <=> N-Carbamoyl-L-aspartate. Carbamoyl phosphate + L-Aspartate <=> Orthophosphate + N-Carbamoyl-L-aspartate (R01397, EC 2.1.3.2). Catalysed by aspartate carbamoyltransferase catalytic subunit: QEZ52_04900.
3) N-Carbamoyl-L-aspartate <=> (S)-Dihydroorotate. (S)-Dihydroorotate + H2O <=> N-Carbamoyl-L-aspartate (R01993, EC 3.5.2.3). Catalysed by dihydroorotase: pyrC (QEZ52_04885), pyrC (QEZ52_14210).
4) (S)-Dihydroorotate <=> Orotate. (S)-Dihydroorotate + Quinone <=> Orotate + Hydroquinone (R01868, EC 1.3.5.2). Catalysed by dihydroorotate dehydrogenase: QEZ52_15370.
5) Orotate + 5-Phospho-alpha-D-ribose 1-diphosphate <=> Orotidine 5'-phosphate. Orotidine 5'-phosphate + Diphosphate <=> Orotate + 5-Phospho-alpha-D-ribose 1-diphosphate (R01870, EC 2.4.2.10). Catalysed by orotate phosphoribosyltransferase: QEZ52_14215.
6) Orotidine 5'-phosphate <=> UMP. Orotidine 5'-phosphate <=> UMP + CO2 (R00965, EC 4.1.1.23). Catalysed by orotidine-5'-phosphate decarboxylase: pyrF (QEZ52_20065).

Pyrimidine deoxyribonucleotide biosynthesis, UDP => dTTP (module M00938, partly present):
1) UDP <=> dUDP. Reaction R02018 (QEZ52_07345, QEZ52_10195), as in step 7 of module M00053.
2) dUDP <=> dUTP. Reaction R02331 (ndk), as in step 8 of module M00053.
3) dUTP <=> dUMP. dUTP + H2O <=> dUMP + Diphosphate (R02100, EC 3.6.1.23). Catalysed by dUTP diphosphatase: dut (QEZ52_12575).
4) dUMP <=> dTMP. dUMP + 5,10-Methylenetetrahydrofolate <=> Dihydrofolate + dTMP (R02101, EC 2.1.1.45). Catalysed by thymidylate synthase: QEZ52_15755.
5) dTMP <=> dTDP. ATP + dTMP <=> ADP + dTDP (R02094, EC 2.7.4.9). Catalysed by dTMP kinase: tmk (QEZ52_06685).
6) dTDP <=> dTTP. ATP + dTDP <=> ADP + dTTP (R02093, EC 2.7.4.6). Catalysed by nucleoside-diphosphate kinase: ndk.

Tyrosine degradation, tyrosine => homogentisate (module M00044, partly present):
1) L-Tyrosine <=> 3-(4-Hydroxyphenyl)pyruvate. L-Tyrosine + 2-Oxoglutarate <=> 3-(4-Hydroxyphenyl)pyruvate + L-Glutamate (R00734, EC 2.6.1.1, 2.6.1.9). Catalysed by aspartate aminotransferase: QEZ52_15790, QEZ52_19740; aspartate aminotransferase: QEZ52_18135; histidinol-phosphate aminotransferase: QEZ52_07230, hisC, QEZ52_13580, QEZ52_16460.
2) 3-(4-Hydroxyphenyl)pyruvate <=> Homogentisate. 3-(4-Hydroxyphenyl)pyruvate + Oxygen <=> Homogentisate + CO2 (R02521, EC 1.13.11.27). Catalysed by 4-hydroxyphenylpyruvate dioxygenase: hppD (QEZ52_13640).
3) Homogentisate <=> 4-Maleylacetoacetate. Homogentisate + Oxygen <=> 4-Maleylacetoacetate (R02519, EC 1.13.11.5). Catalysed by homogentisate 1,2-dioxygenase: hmgA (QEZ52_03080).
4) 4-Maleylacetoacetate <=> 4-Fumarylacetoacetate (R03181, EC 5.2.1.2). Catalysed by maleylacetoacetate isomerase: maiA (QEZ52_03050).
5) 4-Fumarylacetoacetate <=> Acetoacetate + Fumarate. Acetoacetate + Fumarate <=> 4-Fumarylacetoacetate + H2O (R01364, EC 3.7.1.2). Catalysed by fumarylacetoacetase: fahA (QEZ52_03075).

Pyridoxal phosphate biosynthesis, erythrose-4P => pyridoxal-P (module M00124, partly present):
1) D-Erythrose 4-phosphate <=> 4-Phospho-D-erythronate. Reaction R01825. No gene is listed for this step.
2) 4-Phospho-D-erythronate <=> 2-Oxo-3-hydroxy-4-phosphobutanoate. Reaction R04210. No gene is listed for this step.
3) 2-Oxo-3-hydroxy-4-phosphobutanoate <=> O-Phospho-4-hydroxy-L-threonine. O-Phospho-4-hydroxy-L-threonine + 2-Oxoglutarate <=> 2-Oxo-3-hydroxy-4-phosphobutanoate + L-Glutamate (R05085, EC 2.6.1.52). Catalysed by phosphoserine aminotransferase: QEZ52_00540.
4) O-Phospho-4-hydroxy-L-threonine <=> 2-Amino-3-oxo-4-phosphonooxybutyrate. O-Phospho-4-hydroxy-L-threonine + NAD+ <=> 2-Amino-3-oxo-4-phosphonooxybutyrate + NADH + H+ (R05681, EC 1.1.1.262). Catalysed by 4-hydroxythreonine-4-phosphate dehydrogenase: pdxA (QEZ52_10730).
5) 2-Amino-3-oxo-4-phosphonooxybutyrate <=> 3-Amino-2-oxopropyl phosphate. 2-Amino-3-oxo-4-phosphonooxybutyrate <=> 3-Amino-2-oxopropyl phosphate + CO2 (R07406, EC 1.1.1.262). Catalysed by 4-hydroxythreonine-4-phosphate dehydrogenase: pdxA.
6) 3-Amino-2-oxopropyl phosphate <=> Pyridoxine phosphate. 3-Amino-2-oxopropyl phosphate + 1-Deoxy-D-xylulose 5-phosphate <=> Pyridoxine phosphate + Orthophosphate + 2 H2O (R05838, EC 2.6.99.2). Catalysed by pyridoxine 5-phosphate synthase: QEZ52_03410.
7) Pyridoxine phosphate <=> Pyridoxal phosphate. Pyridoxine phosphate + Oxygen <=> Hydrogen peroxide + Pyridoxal phosphate (R00278, EC 1.4.3.5). Catalysed by pyridoxamine 5'-phosphate oxidase: pdxH (QEZ52_10175).

Betaine degradation, bacteria, betaine => pyruvate (module M00975, partly present):
1) Betaine <=> N,N-Dimethylglycine. Reaction R13016. No gene is listed for this step.
2) N,N-Dimethylglycine <=> Sarcosine. N,N-Dimethylglycine + Tetrahydrofolate + Electron-transferring flavoprotein <=> Sarcosine + 5,10-Methylenetetrahydrofolate + Reduced electron-transferring flavoprotein (R01565, EC 1.5.8.4). Catalysed by dimethylglycine dehydrogenase: QEZ52_03585, QEZ52_07300, QEZ52_07460, QEZ52_08900, QEZ52_11050, QEZ52_11165, QEZ52_15715, QEZ52_16200, QEZ52_17065, QEZ52_17320, QEZ52_18760, QEZ52_19795, QEZ52_21320, QEZ52_22070.
3) Sarcosine <=> Glycine. Sarcosine + H2O + Oxygen <=> Glycine + Formaldehyde + Hydrogen peroxide (R00610, EC 1.5.3.1). Catalysed by sarcosine oxidase, subunit alpha: QEZ52_09080, QEZ52_16405, QEZ52_21580; sarcosine oxidase, subunit beta: QEZ52_09070, QEZ52_16415, QEZ52_21590; sarcosine oxidase, subunit delta: QEZ52_09075, QEZ52_16410, QEZ52_21585; sarcosine oxidase, subunit gamma: QEZ52_09085, QEZ52_16400, QEZ52_21575. Alternatively: Sarcosine + Tetrahydrofolate + Oxygen <=> Glycine + 5,10-Methylenetetrahydrofolate + Hydrogen peroxide (R12967, EC 1.5.3.24). Catalysed by sarcosine oxidase, subunit alpha: QEZ52_09080, QEZ52_16405, QEZ52_21580; sarcosine oxidase, subunit beta: QEZ52_09070, QEZ52_16415, QEZ52_21590; sarcosine oxidase, subunit delta: QEZ52_09075, QEZ52_16410, QEZ52_21585; sarcosine oxidase, subunit gamma: QEZ52_09085, QEZ52_16400, QEZ52_21575.
4) Glycine <=> L-Serine. Reaction R00945 (glyA), as in step 1 of module M00140.
5) L-Serine <=> Pyruvate. L-Serine <=> Pyruvate + Ammonia (R00220, EC 4.3.1.17, 4.3.1.19). Catalysed by L-serine dehydratase: QEZ52_18590; threonine dehydratase: QEZ52_00560, ilvA (QEZ52_01415), QEZ52_03675.

NAD biosynthesis, tryptophan => quinolinate => NAD (module M00912, partly present):
1) L-Tryptophan <=> L-Formylkynurenine. L-Tryptophan + Oxygen <=> L-Formylkynurenine (R00678, EC 1.13.11.11). Catalysed by tryptophan 2,3-dioxygenase: kynA (QEZ52_14725).
2) L-Formylkynurenine <=> L-Kynurenine. Reaction R01959. No gene is listed for this step.
3) L-Kynurenine <=> 3-Hydroxy-L-kynurenine. Reaction R01960. No gene is listed for this step.
4) 3-Hydroxy-L-kynurenine <=> 3-Hydroxyanthranilate. 3-Hydroxy-L-kynurenine + H2O <=> 3-Hydroxyanthranilate + L-Alanine (R02668, EC 3.7.1.3). Catalysed by kynureninase: kynU (QEZ52_14720).
5) 3-Hydroxyanthranilate <=> 2-Amino-3-carboxymuconate semialdehyde. Reaction R02665. No gene is listed for this step.
6) 2-Amino-3-carboxymuconate semialdehyde <=> Quinolinate. Quinolinate + H2O <=> 2-Amino-3-carboxymuconate semialdehyde (R04293). Non-enzymatic.
7) Quinolinate <=> Nicotinate D-ribonucleotide. Reaction R03348 (nadC), as in step 3 of module M00115.
8) Nicotinate D-ribonucleotide <=> Deamino-NAD+. Reaction R03005 (QEZ52_17665), as in step 4 of module M00115.
9) Deamino-NAD+ <=> NAD+. Reaction R00189 (QEZ52_17760), as in step 5 of module M00115.

Thiamine biosynthesis, prokaryotes, AIR (+ DXP/glycine) => TMP/TPP (module M00895, partly present):
1) Sulfur-carrier protein <=> Adenylyl-[sulfur-carrier protein]. Reaction R07459. No gene is listed for this step.
2) Adenylyl-[sulfur-carrier protein] <=> Thiocarboxy-[sulfur-carrier protein]. Reaction R07461. No gene is listed for this step.
3) New starting compound: Glycine <=> Iminoglycine. Glycine + Oxygen <=> Iminoglycine + Hydrogen peroxide (R07463, EC 1.4.3.19). Catalysed by glycine oxidase: QEZ52_06655, QEZ52_17950.
4) 1-Deoxy-D-xylulose 5-phosphate + Iminoglycine + Thiocarboxy-[sulfur-carrier protein] <=> 2-[(2R,5Z)-2-Carboxy-4-methylthiazol-5(2H)-ylidene]ethyl phosphate. 1-Deoxy-D-xylulose 5-phosphate + Iminoglycine + Thiocarboxy-[sulfur-carrier protein] <=> 2-[(2R,5Z)-2-Carboxy-4-methylthiazol-5(2H)-ylidene]ethyl phosphate + Sulfur-carrier protein + 2 H2O (R10247, EC 2.8.1.10). Catalysed by thiazole synthase: QEZ52_06645.
5) 2-[(2R,5Z)-2-Carboxy-4-methylthiazol-5(2H)-ylidene]ethyl phosphate <=> 2-(2-Carboxy-4-methylthiazol-5-yl)ethyl phosphate. Reaction R09977. No gene is listed for this step.
6) New starting compound: Aminoimidazole ribotide <=> 4-Amino-2-methyl-5-(phosphooxymethyl)pyrimidine. Aminoimidazole ribotide + S-Adenosyl-L-methionine <=> 4-Amino-2-methyl-5-(phosphooxymethyl)pyrimidine + 5'-Deoxyadenosine + L-Methionine + Formate + CO (R03472, EC 4.1.99.17). Catalysed by phosphomethylpyrimidine synthase: thiC (QEZ52_06660).
7) 4-Amino-2-methyl-5-(phosphooxymethyl)pyrimidine <=> 4-Amino-5-hydroxymethyl-2-methylpyrimidine diphosphate. ATP + 4-Amino-2-methyl-5-(phosphooxymethyl)pyrimidine <=> ADP + 4-Amino-5-hydroxymethyl-2-methylpyrimidine diphosphate (R04509, EC 2.7.4.7). Catalysed by hydroxymethylpyrimidine/phosphomethylpyrimidine kinase: QEZ52_06630.
8) 4-Amino-5-hydroxymethyl-2-methylpyrimidine diphosphate + 2-(2-Carboxy-4-methylthiazol-5-yl)ethyl phosphate <=> Thiamin monophosphate. 4-Amino-5-hydroxymethyl-2-methylpyrimidine diphosphate + 2-(2-Carboxy-4-methylthiazol-5-yl)ethyl phosphate <=> Thiamin monophosphate + Diphosphate + CO2 (R10712, EC 2.5.1.3). Catalysed by thiamine-phosphate pyrophosphorylase: QEZ52_06640, QEZ52_12310.
9) Thiamin monophosphate <=> Thiamin diphosphate. Reaction R00617. No gene is listed for this step.

Ectoine biosynthesis, aspartate => ectoine (module M00033, partly present):
1) L-Aspartate <=> 4-Phospho-L-aspartate. Reaction R00480 (QEZ52_06205), as in step 1 of module M00016.
2) 4-Phospho-L-aspartate <=> L-Aspartate 4-semialdehyde. Reaction R02291 (QEZ52_19300), as in step 2 of module M00016.
3) L-Aspartate 4-semialdehyde <=> L-2,4-Diaminobutanoate. L-Glutamate + L-Aspartate 4-semialdehyde <=> 2-Oxoglutarate + L-2,4-Diaminobutanoate (R06977, EC 2.6.1.76). Catalysed by L-2,4-diaminobutyrate transaminase: QEZ52_18775.
4) L-2,4-Diaminobutanoate <=> N(gamma)-Acetyldiaminobutyrate. Reaction R06978. No gene is listed for this step.
5) N(gamma)-Acetyldiaminobutyrate <=> Ectoine. N(gamma)-Acetyldiaminobutyrate <=> H2O + Ectoine (R06979, EC 4.2.1.108). Catalysed by L-ectoine synthase: QEZ52_11955.

Galactonate degradation, De Ley-Doudoroff pathway, galactonate => glycerate-3P (module M00552, partly present):
1) D-Galactonate <=> 2-Dehydro-3-deoxy-D-galactonate. D-Galactonate <=> 2-Dehydro-3-deoxy-D-galactonate + H2O (R03033, EC 4.2.1.6). Catalysed by galactonate dehydratase: QEZ52_03640, QEZ52_20545.
2) 2-Dehydro-3-deoxy-D-galactonate <=> 2-Dehydro-3-deoxy-6-phospho-D-galactonate. ATP + 2-Dehydro-3-deoxy-D-galactonate <=> ADP + 2-Dehydro-3-deoxy-6-phospho-D-galactonate (R03387, EC 2.7.1.58). Catalysed by 2-dehydro-3-deoxygalactonokinase: QEZ52_05520.
3) 2-Dehydro-3-deoxy-6-phospho-D-galactonate <=> D-Glyceraldehyde 3-phosphate. Reaction R01064. No gene is listed for this step.
4) D-Glyceraldehyde 3-phosphate <=> 3-Phospho-D-glyceroyl phosphate. Reaction R01061 (QEZ52_05645, gap), as in step 5 of module M00003.
5) 3-Phospho-D-glyceroyl phosphate <=> 3-Phospho-D-glycerate. Reaction R01512 (QEZ52_09775), as in step 4 of module M00003.

Phenylalanine biosynthesis, chorismate => phenylpyruvate => phenylalanine (module M00024, partly present):
1) Chorismate <=> Prephenate (R01715, EC 5.4.99.5). Catalysed by chorismate mutase: QEZ52_03150.
2) Prephenate <=> Phenylpyruvate. Prephenate <=> Phenylpyruvate + H2O + CO2 (R01373, EC 4.2.1.51, 4.2.1.91). Catalysed by cyclohexadienyl dehydratase: QEZ52_17365; prephenate dehydratase: QEZ52_04220.
3) Phenylpyruvate <=> L-Phenylalanine. L-Phenylalanine + 2-Oxoglutarate <=> Phenylpyruvate + L-Glutamate (R00694, EC 2.6.1.1, 2.6.1.9). Catalysed by aspartate aminotransferase: QEZ52_15790, QEZ52_19740; aspartate aminotransferase: QEZ52_18135; histidinol-phosphate aminotransferase: QEZ52_07230, hisC, QEZ52_13580, QEZ52_16460.

GABA (gamma-Aminobutyrate) shunt (module M00027, partly present):
1) L-Glutamate <=> 4-Aminobutanoate. Reaction R00261. No gene is listed for this step.
2) 4-Aminobutanoate <=> Succinate semialdehyde. 4-Aminobutanoate + Pyruvate <=> Succinate semialdehyde + L-Alanine (R10178, EC 2.6.1.96). Catalysed by 4-aminobutyrate---pyruvate transaminase: QEZ52_15075, QEZ52_22110.
3) Succinate semialdehyde <=> Succinate. Succinate semialdehyde + NAD+ + H2O <=> Succinate + NADH + H+ (R00713, EC 1.2.1.16). Catalysed by succinate-semialdehyde dehydrogenase / glutarate-semialdehyde dehydrogenase: QEZ52_00050, QEZ52_18255. Alternatively: Succinate semialdehyde + NADP+ + H2O <=> Succinate + NADPH + H+ (R00714, EC 1.2.1.16, 1.2.1.79). Catalysed by succinate-semialdehyde dehydrogenase / glutarate-semialdehyde dehydrogenase: QEZ52_00050, QEZ52_18255.

Methionine degradation (module M00035, partly present):
1) L-Methionine <=> S-Adenosyl-L-methionine. Orthophosphate + Diphosphate + S-Adenosyl-L-methionine <=> ATP + L-Methionine + H2O (R00177, EC 2.5.1.6). Catalysed by S-adenosylmethionine synthetase: metK (QEZ52_03780).
2) S-Adenosyl-L-methionine <=> S-Adenosyl-L-homocysteine. S-Adenosyl-L-methionine + DNA cytosine <=> S-Adenosyl-L-homocysteine + 5-Methylcytosine in DNA (R04858, EC 2.1.1.37). Catalysed by DNA (cytosine-5)-methyltransferase 1: QEZ52_00500, QEZ52_10990, QEZ52_22770.
3) S-Adenosyl-L-homocysteine <=> L-Homocysteine. S-Adenosyl-L-homocysteine + H2O <=> Adenosine + L-Homocysteine (R00192, EC 3.13.2.1). Catalysed by adenosylhomocysteinase: ahcY (QEZ52_01140).
4) L-Serine + L-Homocysteine <=> L-Cystathionine. Reaction R01290. No gene is listed for this step.

Polyamine biosynthesis, arginine => agmatine => putrescine => spermidine (module M00133, partly present):
1) L-Arginine <=> Agmatine. Reaction R00566. No gene is listed for this step.
2) Agmatine <=> Putrescine. Agmatine + H2O <=> Putrescine + Urea (R01157, EC 3.5.3.11). Catalysed by agmatinase: speB (QEZ52_10680), speB (QEZ52_21125).
3) New starting compound: S-Adenosyl-L-methionine <=> S-Adenosylmethioninamine. S-Adenosyl-L-methionine + H+ <=> S-Adenosylmethioninamine + CO2 (R00178, EC 4.1.1.50). Catalysed by S-adenosylmethionine decarboxylase: speD (QEZ52_11425).
4) S-Adenosylmethioninamine + Putrescine <=> Spermidine. S-Adenosylmethioninamine + Putrescine <=> 5'-Methylthioadenosine + Spermidine (R01920, EC 2.5.1.16). Catalysed by spermidine synthase: speE (QEZ52_11420).

GABA biosynthesis, prokaryotes, putrescine => GABA (module M00136, partly present):
1) Putrescine <=> gamma-L-Glutamylputrescine. Reaction R07414. No gene is listed for this step.
2) gamma-L-Glutamylputrescine <=> gamma-Glutamyl-gamma-aminobutyraldehyde. gamma-L-Glutamylputrescine + H2O + Oxygen <=> gamma-Glutamyl-gamma-aminobutyraldehyde + Ammonia + Hydrogen peroxide (R07415, EC 1.4.3.-). Catalysed by gamma-glutamylputrescine oxidase: QEZ52_21370.
3) gamma-Glutamyl-gamma-aminobutyraldehyde <=> 4-(L-gamma-Glutamylamino)butanoate. gamma-Glutamyl-gamma-aminobutyraldehyde + NAD+ + H2O <=> 4-(L-gamma-Glutamylamino)butanoate + NADH + H+ (R07417, EC 1.2.1.99). Catalysed by 4-(gamma-glutamylamino)butanal dehydrogenase: QEZ52_01050, QEZ52_02550, QEZ52_21460. Alternatively: gamma-Glutamyl-gamma-aminobutyraldehyde + NADP+ + H2O <=> 4-(L-gamma-Glutamylamino)butanoate + NADPH + H+ (R07418, EC 1.2.1.99). Catalysed by 4-(gamma-glutamylamino)butanal dehydrogenase: QEZ52_01050, QEZ52_02550, QEZ52_21460.
4) 4-(L-gamma-Glutamylamino)butanoate <=> 4-Aminobutanoate. Reaction R07419. No gene is listed for this step.

CMP-KDO biosynthesis, ribulose-5P => CMP-KDO (module M00063, partly present):
1) D-Ribulose 5-phosphate <=> D-Arabinose 5-phosphate. D-Arabinose 5-phosphate <=> D-Ribulose 5-phosphate (R01530, EC 5.3.1.13). Catalysed by arabinose-5-phosphate isomerase: QEZ52_01690.
2) D-Arabinose 5-phosphate <=> 3-Deoxy-D-manno-octulosonate 8-phosphate. 3-Deoxy-D-manno-octulosonate 8-phosphate + Orthophosphate <=> Phosphoenolpyruvate + D-Arabinose 5-phosphate + H2O (R03254, EC 2.5.1.55). Catalysed by 2-dehydro-3-deoxyphosphooctonate aldolase (KDO 8-P synthase): kdsA (QEZ52_08550).
3) 3-Deoxy-D-manno-octulosonate 8-phosphate <=> 3-Deoxy-D-manno-octulosonate. Reaction R03350. No gene is listed for this step.
4) 3-Deoxy-D-manno-octulosonate <=> CMP-3-deoxy-D-manno-octulosonate. CTP + 3-Deoxy-D-manno-octulosonate <=> Diphosphate + CMP-3-deoxy-D-manno-octulosonate (R03351, EC 2.7.7.38). Catalysed by 3-deoxy-manno-octulosonate cytidylyltransferase (CMP-KDO synthetase): QEZ52_01620.

Pantothenate biosynthesis, valine/L-aspartate => pantothenate (module M00119, partly present):
1) L-Valine <=> 3-Methyl-2-oxobutanoic acid. Reaction R01214 (QEZ52_01385, QEZ52_01940, QEZ52_05425, QEZ52_15610), as in step 5 of module M00019.
2) 3-Methyl-2-oxobutanoic acid <=> 2-Dehydropantoate. 5,10-Methylenetetrahydrofolate + 3-Methyl-2-oxobutanoic acid + H2O <=> Tetrahydrofolate + 2-Dehydropantoate (R01226, EC 2.1.2.11). Catalysed by 3-methyl-2-oxobutanoate hydroxymethyltransferase: QEZ52_01870, QEZ52_13540, panB (QEZ52_19640), QEZ52_21870.
3) 2-Dehydropantoate <=> (R)-Pantoate. Reaction R02472. No gene is listed for this step.
4) New starting compound: L-Aspartate <=> beta-Alanine. Reaction R00489. No gene is listed for this step.
5) (R)-Pantoate + beta-Alanine <=> Pantothenate. ATP + (R)-Pantoate + beta-Alanine <=> AMP + Diphosphate + Pantothenate (R02473, EC 6.3.2.1). Catalysed by pantoate--beta-alanine ligase: panC (QEZ52_19635).

Homoprotocatechuate degradation, homoprotocatechuate => 2-oxohept-3-enedioate (module M00533, partly present):
1) 3,4-Dihydroxyphenylacetate <=> 2-Hydroxy-5-carboxymethylmuconate semialdehyde. 3,4-Dihydroxyphenylacetate + Oxygen <=> 2-Hydroxy-5-carboxymethylmuconate semialdehyde (R03303, EC 1.13.11.15). Catalysed by 3,4-dihydroxyphenylacetate 2,3-dioxygenase: hpaD (QEZ52_19230).
2) 2-Hydroxy-5-carboxymethylmuconate semialdehyde <=> 5-Carboxymethyl-2-hydroxymuconate. 2-Hydroxy-5-carboxymethylmuconate semialdehyde + NAD+ + H2O <=> 5-Carboxymethyl-2-hydroxymuconate + NADH + H+ (R04418, EC 1.2.1.60). Catalysed by 5-carboxymethyl-2-hydroxymuconic-semialdehyde dehydrogenase: hpaE (QEZ52_19225).
3) 5-Carboxymethyl-2-hydroxymuconate <=> 5-Carboxy-2-oxohept-3-enedioate (R04379, EC 5.3.3.10). Catalysed by 5-carboxymethyl-2-hydroxymuconate isomerase: QEZ52_19220.
4) 5-Carboxy-2-oxohept-3-enedioate <=> 2-Hydroxyhepta-2,4-dienedioate. Reaction R04380. No gene is listed for this step.
5) 2-Hydroxyhepta-2,4-dienedioate <=> 2-Oxohept-3-enedioate. Reaction R04134. No gene is listed for this step.

Isoleucine biosynthesis, pyruvate => 2-oxobutanoate (module M00535, partly present):
1) Pyruvate <=> (R)-2-Methylmalate. Reaction R07399. No gene is listed for this step.
2) (R)-2-Methylmalate <=> 2-Methylmaleate. (R)-2-Methylmalate <=> 2-Methylmaleate + H2O (R03896, EC 4.2.1.35). Catalysed by 3-isopropylmalate/(R)-2-methylmalate dehydratase large subunit: leuC; 3-isopropylmalate/(R)-2-methylmalate dehydratase small subunit: leuD.
3) 2-Methylmaleate <=> D-erythro-3-Methylmalate. 2-Methylmaleate + H2O <=> D-erythro-3-Methylmalate (R03898, EC 4.2.1.35). Catalysed by 3-isopropylmalate/(R)-2-methylmalate dehydratase large subunit: leuC; 3-isopropylmalate/(R)-2-methylmalate dehydratase small subunit: leuD.
4) D-erythro-3-Methylmalate <=> 2-Oxobutanoate. 2-Oxobutanoate + CO2 + NADH + H+ <=> D-erythro-3-Methylmalate + NAD+ (R00994, EC 1.1.1.85). Catalysed by 3-isopropylmalate dehydrogenase: leuB.

Ectoine degradation, ectoine => aspartate (module M00919, partly present):
1) Ectoine <=> N(alpha)-Acetyl-L-2,4-diaminobutyrate. Ectoine + H2O <=> N(alpha)-Acetyl-L-2,4-diaminobutyrate (R09800, EC 3.5.4.44). Catalysed by ectoine hydrolase: QEZ52_21170.
2) N(alpha)-Acetyl-L-2,4-diaminobutyrate <=> L-2,4-Diaminobutanoate. N(alpha)-Acetyl-L-2,4-diaminobutyrate + H2O <=> L-2,4-Diaminobutanoate + Acetate (R09801, EC 3.5.1.125). Catalysed by N2-acetyl-L-2,4-diaminobutanoate deacetylase: QEZ52_21340.
3) L-2,4-Diaminobutanoate <=> L-Aspartate 4-semialdehyde. Reaction R06977 (QEZ52_18775), as in step 3 of module M00033.
4) L-Aspartate 4-semialdehyde <=> L-Aspartate. Reaction R09805. No gene is listed for this step.

Thiamine salvage pathway, HMP/HET => TMP (module M00899, partly present):
1) 5-(2-Hydroxyethyl)-4-methylthiazole <=> 4-Methyl-5-(2-phosphooxyethyl)thiazole. Reaction R04448. No gene is listed for this step.
2) New starting compound: 4-Amino-5-hydroxymethyl-2-methylpyrimidine <=> 4-Amino-2-methyl-5-(phosphooxymethyl)pyrimidine. ATP + 4-Amino-5-hydroxymethyl-2-methylpyrimidine <=> ADP + 4-Amino-2-methyl-5-(phosphooxymethyl)pyrimidine (R03471, EC 2.7.1.49). Catalysed by hydroxymethylpyrimidine/phosphomethylpyrimidine kinase: QEZ52_06630.
3) 4-Amino-2-methyl-5-(phosphooxymethyl)pyrimidine <=> 4-Amino-5-hydroxymethyl-2-methylpyrimidine diphosphate. Reaction R04509 (QEZ52_06630), as in step 7 of module M00895.
4) 4-Amino-5-hydroxymethyl-2-methylpyrimidine diphosphate + 4-Methyl-5-(2-phosphooxyethyl)thiazole <=> Thiamin monophosphate. 4-Amino-5-hydroxymethyl-2-methylpyrimidine diphosphate + 4-Methyl-5-(2-phosphooxyethyl)thiazole <=> Diphosphate + Thiamin monophosphate (R03223, EC 2.5.1.3). Catalysed by thiamine-phosphate pyrophosphorylase: QEZ52_06640, QEZ52_12310.

UDP-MurNAc biosynthesis, anhMurNAc => UDP-MurNAc (module M00996, partly present):
1) 1,6-Anhydro-N-acetyl-beta-muramate <=> N-Acetylmuramic acid 6-phosphate. ATP + 1,6-Anhydro-N-acetyl-beta-muramate + H2O <=> ADP + N-Acetylmuramic acid 6-phosphate (R12755, EC 2.7.1.170). Catalysed by anhydro-N-acetylmuramic acid kinase: QEZ52_10605.
2) N-Acetylmuramic acid 6-phosphate <=> N-Acetylmuramate. Reaction R11785. No gene is listed for this step.
3) N-Acetylmuramate <=> N-Acetylmuramic acid alpha-1-phosphate. N-Acetylmuramate + ATP <=> N-Acetylmuramic acid alpha-1-phosphate + ADP (R11024, EC 2.7.1.221). Catalysed by N-acetylmuramate 1-kinase: QEZ52_01185, QEZ52_06440.
4) N-Acetylmuramic acid alpha-1-phosphate <=> UDP-N-acetylmuramate. N-Acetylmuramic acid alpha-1-phosphate + UTP <=> UDP-N-acetylmuramate + Diphosphate (R11025, EC 2.7.7.99). Catalysed by N-acetyl-alpha-D-muramate 1-phosphate uridylyltransferase: QEZ52_01190.

Catechol ortho-cleavage, catechol => 3-oxoadipate (module M00568, partly present):
1) Catechol <=> cis,cis-Muconate. Reaction R00817. No gene is listed for this step.
2) cis,cis-Muconate <=> (S)-5-Oxo-2,5-dihydrofuran-2-acetate (R06989, EC 5.5.1.1). Catalysed by muconate cycloisomerase: QEZ52_18965.
3) (S)-5-Oxo-2,5-dihydrofuran-2-acetate <=> 2-Oxo-2,3-dihydrofuran-5-acetate. Reaction R06990. No gene is listed for this step.
4) 2-Oxo-2,3-dihydrofuran-5-acetate <=> 3-Oxoadipate. 2-Oxo-2,3-dihydrofuran-5-acetate + H2O <=> 3-Oxoadipate (R02991, EC 3.1.1.24). Catalysed by 3-oxoadipate enol-lactonase: pcaD (QEZ52_03665).

CDP-Abe biosynthesis, Glc-1P => CDP-Abe (module M01030, partly present):
1) D-Glucose 1-phosphate <=> CDP-glucose. CTP + D-Glucose 1-phosphate <=> Diphosphate + CDP-glucose (R00956, EC 2.7.7.33). Catalysed by glucose-1-phosphate cytidylyltransferase: rfbF (QEZ52_11450).
2) CDP-glucose <=> CDP-4-dehydro-6-deoxy-D-glucose. CDP-glucose <=> CDP-4-dehydro-6-deoxy-D-glucose + H2O (R02426, EC 4.2.1.45). Catalysed by CDP-glucose 4,6-dehydratase: rfbG (QEZ52_11455).
3) CDP-4-dehydro-6-deoxy-D-glucose <=> CDP-4-dehydro-3,6-dideoxy-D-glucose. Reaction R03391 or R03392. No gene is listed for this step.
4) CDP-4-dehydro-3,6-dideoxy-D-glucose <=> CDP-abequose. Reaction R08711. No gene is listed for this step.

UDP-GalNAcA biosynthesis, UDP-GlcNAc => UDP-GalNAcA (module M01036, partly present):
1) UDP-N-acetyl-alpha-D-glucosamine <=> UDP-N-acetyl-2-amino-2-deoxy-D-glucuronate. UDP-N-acetyl-alpha-D-glucosamine + 2 NAD+ + H2O <=> UDP-N-acetyl-2-amino-2-deoxy-D-glucuronate + 2 NADH + 2 H+ (R00421, EC 1.1.1.136). Catalysed by UDP-N-acetyl-D-glucosamine/UDP-N-acetyl-D-galactosamine dehydrogenase: QEZ52_02645.
2) UDP-N-acetyl-2-amino-2-deoxy-D-glucuronate <=> UDP-N-acetyl-D-galactosaminuronic acid. Reaction R08706. No gene is listed for this step.
3) From the substrate of step 1: UDP-N-acetyl-alpha-D-glucosamine <=> UDP-N-acetyl-D-galactosamine. Reaction R00418. No gene is listed for this step.
4) UDP-N-acetyl-D-galactosamine <=> UDP-N-acetyl-D-galactosaminuronic acid. UDP-N-acetyl-D-galactosamine + 2 NAD+ + H2O <=> UDP-N-acetyl-D-galactosaminuronic acid + 2 NADH + 2 H+ (R06894, EC 1.1.1.-). Catalysed by UDP-N-acetyl-D-glucosamine/UDP-N-acetyl-D-galactosamine dehydrogenase: QEZ52_02645.

Further reactions:
  (25R)-3alpha,7alpha,12alpha-Trihydroxy-5beta-cholestan-26-oyl-CoA <=> (25S)-3alpha,7alpha,12alpha-Trihydroxy-5beta-cholestan-26-oyl-CoA (R08734, EC 5.1.99.4). Catalysed by alpha-methylacyl-CoA racemase: QEZ52_04745.
  (25R)-3alpha,7alpha-Dihydroxy-5beta-cholestanoyl-CoA <=> (25S)-3alpha,7alpha-Dihydroxy-5beta-cholestanoyl-CoA (R08739, EC 5.1.99.4). Catalysed by alpha-methylacyl-CoA racemase: QEZ52_04745.
  Delta7-Avenasterol <=> 5-Dehydroavenasterol. Delta7-Avenasterol + 2 Ferrocytochrome b5 + Oxygen + 2 H+ <=> 5-Dehydroavenasterol + 2 Ferricytochrome b5 + 2 H2O (R07486, EC 1.14.19.20). Catalysed by Delta7-sterol 5-desaturase: QEZ52_13535.
  Episterol <=> 5-Dehydroepisterol. Episterol + 2 Ferrocytochrome b5 + Oxygen + 2 H+ <=> 5-Dehydroepisterol + 2 Ferricytochrome b5 + 2 H2O (R07491, EC 1.14.19.20). Catalysed by Delta7-sterol 5-desaturase: QEZ52_13535.
  Lathosterol <=> 7-Dehydrocholesterol. Lathosterol + 2 Ferrocytochrome b5 + Oxygen + 2 H+ <=> 7-Dehydrocholesterol + 2 Ferricytochrome b5 + 2 H2O (R07215, EC 1.14.19.20). Catalysed by Delta7-sterol 5-desaturase: QEZ52_13535.
  Catechol <=> 2-Hydroxymuconate semialdehyde. Catechol + Oxygen <=> 2-Hydroxymuconate semialdehyde (R00816, EC 1.13.11.2). Catalysed by catechol 2,3-dioxygenase: QEZ52_03915.
  4-Methylcatechol <=> 2-Hydroxy-5-methyl-cis,cis-muconic semialdehyde. 4-Methylcatechol + Oxygen <=> 2-Hydroxy-5-methyl-cis,cis-muconic semialdehyde (R05295, EC 1.13.11.2). Catalysed by catechol 2,3-dioxygenase: QEZ52_03915.
  3-Oxo-OPC8-CoA <=> OPC6-CoA. OPC6-CoA + Acetyl-CoA <=> CoA + 3-Oxo-OPC8-CoA (R07891, EC 2.3.1.16). Catalysed by acetyl-CoA acyltransferase: QEZ52_02565.
  3-Oxo-OPC6-CoA <=> OPC4-CoA. OPC4-CoA + Acetyl-CoA <=> CoA + 3-Oxo-OPC6-CoA (R07895, EC 2.3.1.16). Catalysed by acetyl-CoA acyltransferase: QEZ52_02565.
  3-Oxo-OPC4-CoA <=> (+)-7-Isojasmonic acid CoA. (+)-7-Isojasmonic acid CoA + Acetyl-CoA <=> CoA + 3-Oxo-OPC4-CoA (R07899, EC 2.3.1.16). Catalysed by acetyl-CoA acyltransferase: QEZ52_02565.
  5'-Methylthioadenosine <=> S-Methyl-5-thio-D-ribose 1-phosphate. 5'-Methylthioadenosine + Orthophosphate <=> Adenine + S-Methyl-5-thio-D-ribose 1-phosphate (R01402, EC 2.4.2.28). Catalysed by 5'-methylthioadenosine phosphorylase: QEZ52_06155; purine-nucleoside/S-methyl-5'-thioadenosine phosphorylase / adenosine deaminase: pgeF.
  trans-Anhydromevalonate 5-phosphate <=> Isopentenyl phosphate. trans-Anhydromevalonate 5-phosphate <=> Isopentenyl phosphate + CO2 (R12895, EC 4.1.1.126). Catalysed by flavin prenyltransferase: QEZ52_04010.
